MYb535 (Mvgnu/glyclact): Transport, ABC system
Organism: an organism or community that the file does not name
9 reactions and 23 genes.
The model file names no subsystems; reactions are grouped by the subsystem or pathway that their identifiers have in BiGG, VMH, KEGG or MetaCyc, so a group may be only a fragment of its pathway.

1. Cadaverine transport via ABC system  periplasm (15DAPabcpp)
   1,5-Diaminopentane [periplasm] + ATP [cytosol] + H2O [cytosol] => 1,5-Diaminopentane [cytosol] + ADP [cytosol] + H+ [cytosol] + Phosphate [cytosol]

2. GABA transport via ABC system  periplasm (4ABUTabcpp)
   4-Aminobutanoate [periplasm] + ATP [cytosol] + H2O [cytosol] => 4-Aminobutanoate [cytosol] + ADP [cytosol] + H+ [cytosol] + Phosphate [cytosol]
   Genes: OHGILKNJ_04129 and OHGILKNJ_04130

3. L Alaninylglutamate  LalaLglu  transport via ABC system  periplasm (ALAGLUabcpp)
   L-alanine-L-glutamate [periplasm] + ATP [cytosol] + H2O [cytosol] => L-alanine-L-glutamate [cytosol] + ADP [cytosol] + H+ [cytosol] + Phosphate [cytosol]
   Genes: (OHGILKNJ_02329 and OHGILKNJ_02330 and OHGILKNJ_02777 and OHGILKNJ_03527) or (OHGILKNJ_02329 and OHGILKNJ_02330 and OHGILKNJ_02777 and OHGILKNJ_02779 and OHGILKNJ_03527)

4. Dimethyl sulfone transport via ABC system  periplasm (DMSO2abcpp)
   ATP [cytosol] + Dimethyl sulfone [periplasm] + H2O [cytosol] => ADP [cytosol] + Dimethyl sulfone [cytosol] + H+ [cytosol] + Phosphate [cytosol]
   Genes: OHGILKNJ_03682 or (OHGILKNJ_02931 and OHGILKNJ_02932 and OHGILKNJ_03791)

5. Phenylacetaldehyde transport via ABC system  periplasm (PACALtabcpp)
   ATP [cytosol] + H2O [cytosol] + Phenylacetaldehyde [periplasm] => ADP [cytosol] + H+ [cytosol] + Phenylacetaldehyde [cytosol] + Phosphate [cytosol]
   Genes: OHGILKNJ_02423

6. Phenyl ethylamine transport via ABC system  periplasm (PEAtabcpp)
   ATP [cytosol] + H2O [cytosol] + Phenethylamine [periplasm] => ADP [cytosol] + H+ [cytosol] + Phenethylamine [cytosol] + Phosphate [cytosol]
   Genes: OHGILKNJ_02423

7. Siroheme transport via ABC system  periplasm to cytosol (SHEME2abcpp)
   ATP [cytosol] + H2O [cytosol] + Siroheme [periplasm] => ADP [cytosol] + H+ [cytosol] + Phosphate [cytosol] + Siroheme [cytosol]
   Genes: OHGILKNJ_03432 and OHGILKNJ_03433

8. Urea transport via ABC system (periplasm) (UREAabcpp)
   ATP [cytosol] + H2O [cytosol] + Urea [periplasm] => ADP [cytosol] + H+ [cytosol] + Phosphate [cytosol] + Urea [cytosol]
   Genes: (OHGILKNJ_02145 and OHGILKNJ_02147 and OHGILKNJ_02148 and OHGILKNJ_02752) or (OHGILKNJ_04675 and OHGILKNJ_04676 and OHGILKNJ_04677 and OHGILKNJ_04678 and OHGILKNJ_04679)

9. Pentanesulfonate transport via ABC system  periplasm (pentso3abcpp)
   ATP [cytosol] + H2O [cytosol] + Pentanesulfonate [periplasm] => ADP [cytosol] + H+ [cytosol] + Pentanesulfonate [cytosol] + Phosphate [cytosol]
   Genes: OHGILKNJ_03682 or (OHGILKNJ_02931 and OHGILKNJ_02932 and OHGILKNJ_03791)